Path2Models BMID000000140958: Butanoate metabolism
Organism: Staphylothermus hellenicus (strain DSM 12710 / JCM 10830 / BK20S6-10-b1 / P8)
11 reactions and 17 genes.
The model assigns no subsystems; reactions are grouped by the KEGG pathway of their KEGG reaction, so a group may be only a fragment of its pathway. Arrows are two-way because the pipeline did not curate directions.

reaction | equation | compartment | EC | gene rule | PMID
acetyl-CoA:acetoacetyl-CoA C-acetyltransferase (thioester-hydrolysing, carboxymethyl-forming) | H(+) + CoA + (3S)-3-hydroxy-3-methylglutaryl-CoA(5-) ⇌ acetoacetyl-CoA(4-) + H2O + acetyl-CoA(4-) | intracellular | 2.3.3.10, 4.1.3.5 | SHELL_RS05395 [Shell_1112] | -
Acetyl-CoA:acetyl-CoA C-acetyltransferase | CoA + acetoacetyl-CoA(4-) ⇌ 2 acetyl-CoA(4-) | intracellular | 2.3.1.16, 2.3.1.9 | SHELL_RS04980 [Shell_1024] | -
pyruvate:ferredoxin 2-oxidoreductase (CoA-acetylating) | H(+) + CO(2) + reduced ferredoxin + acetyl-CoA(4-) ⇌ CoA + oxidized ferredoxin + pyruvate | intracellular | 1.2.7.-, 1.2.7.1 | SHELL_RS04850 [Shell_0999] or SHELL_RS04855 [Shell_1000] or SHELL_RS04860 [Shell_1001] or SHELL_RS04865 [Shell_1002] or SHELL_RS07170 [Shell_1461] or SHELL_RS07175 [Shell_1462] or SHELL_RS07180 [Shell_1463] or porB [Shell_1464] or MetaCyc_GC4A_1019_MONOMER or MetaCyc_GC4A_1020_MONOMER or MetaCyc_GC4A_1024_MONOMER or MetaCyc_GC4A_1500_MONOMER or MetaCyc_GC4A_1499_MONOMER | -
4-aminobutyrate transaminase (pyruvate dependent) | 4-oxobutanoate + L-alanine zwitterion ⇌ 4-aminobutanoate + pyruvate | intracellular | 2.6.1.-, 2.6.1.96 | SHELL_RS03995 [Shell_0815] | -
4-aminobutanoate:2-oxoglutarate aminotransferase | 4-oxobutanoate + L-glutamate ⇌ 4-aminobutanoate + 2-oxoglutarate | intracellular | 2.6.1.19 | SHELL_RS03995 [Shell_0815] | -
Acetyl-CoA:formate C-acetyltransferase | CoA + pyruvate ⇌ acetyl-CoA(4-) + formate | intracellular | 1.97.1.4, 2.3.1.54 | SHELL_RS04850 [Shell_0999] or SHELL_RS04855 [Shell_1000] or SHELL_RS04860 [Shell_1001] or SHELL_RS04865 [Shell_1002] or SHELL_RS07170 [Shell_1461] or SHELL_RS07175 [Shell_1462] or SHELL_RS07180 [Shell_1463] or porB [Shell_1464] | -
Butanoyl-CoA:acetate CoA-transferase | acetyl-CoA(4-) + butyrate ⇌ butanoyl-CoA + acetate | intracellular | 2.8.3.8 | - | -
R03545 | H(+) + butanal + NADPH ⇌ butan-1-ol + NADP(+) | intracellular | 1.1.1.- | - | -
R03544 | H(+) + NADH(2-) + butanal ⇌ butan-1-ol + NAD(+) | intracellular | 1.1.1.- | - | -
Glutaconyl-1-CoA carboxy-lyase | H(+) + trans-glutaconyl-CoA ⇌ CO(2) + crotonoyl-CoA(4-) | intracellular | 1.3.8.6, 4.1.1.70 | MetaCyc_GC4A_958_MONOMER | -
(3R)-3-Hydroxybutanoyl-CoA hydro-lyase | H2O + crotonoyl-CoA(4-) ⇌ (R)-3-hydroxybutanoyl-CoA(4-) | intracellular | 1.1.1.36, 4.2.1.55 | - | -

Genes: SHELL_RS04850, SHELL_RS04855, SHELL_RS04860, SHELL_RS04865, SHELL_RS07170, SHELL_RS07175, SHELL_RS07180, porB, MetaCyc_GC4A_1019_MONOMER, MetaCyc_GC4A_1020_MONOMER, MetaCyc_GC4A_1024_MONOMER, MetaCyc_GC4A_1500_MONOMER, MetaCyc_GC4A_1499_MONOMER, SHELL_RS04980, SHELL_RS05395, SHELL_RS03995, MetaCyc_GC4A_958_MONOMER